Generated from BioCyc Pathway/Genome Database (SystemsBioinformatics/pub-data): NAD salvage pathway I (PNC VI cycle)
Organism: Lactiplantibacillus plantarum WCFS1
6 reactions and 2 genes.

reaction | equation | compartment | EC | gene rule | PMID
NAD+ phosphohydrolase | NAD+ + H2O => beta-nicotinamide D-ribonucleotide + 2 H+ + AMP | CCO-CYTOSOL | 3.6.1.22 | - | -
NMNNUCLEOSID-RXN-NICOTINAMIDE_NUCLEOTIDE/WATER//CPD-16551/NIACINAMIDE/PROTON.60. | beta-nicotinamide D-ribonucleotide + H2O => nicotinamide + beta-D-ribose 5-phosphate + H+ | CCO-CYTOSOL | 3.2.2.14 | - | -
Nicotinamide amidohydrolase | nicotinamide + H2O => nicotinate + ammonium | CCO-CYTOSOL | 3.5.1.19 | - | -
Nicotinate D-ribonucleotide:pyrophosphate phosphoribosyltransferase | nicotinate + 5-phospho-alpha-D-ribose 1-diphosphate + ATP + H2O => beta-nicotinate D-ribonucleotide + ADP + phosphate + diphosphate | CCO-CYTOSOL | 6.3.4.21 | (lp_2771) or (lp_0565) | -
NMNNUCLEOSID-RXN-NICOTINAMIDE_NUCLEOTIDE/WATER//CPD-15318/NIACINAMIDE/PROTON.60. | beta-nicotinamide D-ribonucleotide + H2O => nicotinamide + alpha-D-ribose 5-phosphate + H+ | CCO-CYTOSOL | 3.2.2.14 | - | -
Nicotinamide D-ribonucleotide phosphoribohydrolase | beta-nicotinamide D-ribonucleotide + H2O => nicotinamide + D-ribofuranose 5-phosphate + H+ | CCO-CYTOSOL | 3.2.2.14 | - | -

Genes: lp_2771, lp_0565